One subsystem of Genome-scale model of Yarrowia lipolytica W29 (yhong075-sketch/iyali26_gem), a genome-scale metabolic model of Yarrowia lipolytica: 14 reactions and 17 genes.

reaction | equation | compartment | EC | gene rule | PMID
D-arabinose 1-dehydrogenase (NAD) | NAD + D-arabinose -> NADH + D-arabinono-1,4-lactone | cytoplasm | 1.1.1.116 | YALI1_F38466g | -
D-arabinono-1,4-lactone oxidase | oxygen + D-arabinono-1,4-lactone <-> hydrogen peroxide + dehydro-D-arabinono-1,4-lactone + H+_p+1 | cytoplasm | 1.1.3.37 | COBRAProtein265 | -
arabinose reductase | H+_p+1 + NADPH + L-arabinose -> NADP(+)_C21H28N7O17P3 + L-arabinitol | cytoplasm | 1.1.1.21, 1.1.1.- | YALI1_D09870g | -
D-arabinose 1-dehydrogenase (NADP) | NADP(+)_C21H28N7O17P3 + D-arabinose -> H+_p+1 + NADPH + D-arabinono-1,4-lactone | cytoplasm | 1.1.1.117 | YALI1_A21000g or COBRAProtein124 or YALI1_B09211g or YALI1_B28394g or YALI1_C12619g or YALI1_C18771g or YALI1_D05111g or YALI1_E22041g or YALI1_F10224g | -
xylose reductase | H+_p+1 + NADPH + D-xylose -> NADP(+)_C21H28N7O17P3 + xylitol | cytoplasm | 1.1.1.21, 1.1.1.307, 1.1.1.431 | YALI1_D09870g | -
xylitol dehydrogenase (D-xyulose-forming) | NAD + xylitol -> NADH + D-xylulose | cytoplasm | 1.1.1.9, 1.1.1.14 | COBRAProtein140 | -
xylulokinase | ATP + D-xylulose -> ADP + D-xylulose 5-phosphate | cytoplasm | 2.7.1.17 | YALI1_F14583g | -
arabinitol dehydrogenase | NADH + D-xylulose <-> NAD + D-arabinitol | cytoplasm | 1.1.1.11 | YALI1_F03452g or YALI1_E06616g | -
D-arabinitol:NAD+ 2-oxidoreductase | NAD + D-arabinitol <-> NADH + D-ribulose | cytoplasm | 1.1.1.250 | YALI1_F03452g | -
UDP-glucose:NAD+ 6-oxidoreductase | UDP-D-glucose + H2O + 2 NAD <-> 3 H+_p+1 + 2 NADH + UDP-D-glucuronate | cytoplasm | 1.1.1.22 | YALI1_D02781g | -
erythrose reductase | H+_p+1 + NADH + erythrose <-> NAD + erythritol | cytoplasm | 1.1.1.21 | - | -
D-arabinose-5-phosphate aldose-ketose-isomerase | D-ribulose 5-phosphate <-> D-Arabinose 5-phosphate + 2 H+_p+1 | cytoplasm | 5.3.1.13 | - | -
erythrose kinase | D-erythrose 4-phosphate + ADP <-> ATP + erythrose | cytoplasm | - | - | -
ATP:D-arabinose 5-phosphotransferase | ATP + D-arabinose -> ADP + D-Arabinose 5-phosphate + 2 H+_p+1 | cytoplasm | 2.7.1.54 | - | -

Subsystem: Pentose and glucuronate interconversions